One subsystem of SRR9222363.asm1 (Gibbons-Lab/2021_microbiome_course_data), a genome-scale metabolic model of an organism or community that the file does not name: 4 reactions and 2 genes.
The model file names no subsystems; reactions are grouped by the subsystem or pathway that their identifiers have in BiGG, VMH, KEGG or MetaCyc, so a group may be only a fragment of its pathway.

1. GDP mannose 6 dehydrogenase
   GDP-D-mannose + H2O + 2 NAD+ -> GDP D mannuronate + 3 H+ + 2 NADH  (cytosol)
   Genes: k141_56_68

2. Prealginate biosynthesis from KT2440
   5 GDP D mannuronate [cytosol] + H2O [cytosol] -> 5 GDP [cytosol] + 5 H+ [periplasm] + Prealginate KT2440 beta 1 4 linked copolymers of beta D mannuronic acid 5 units [periplasm]

3. O Acetylation of Alginate  5 units   acetyl coa dependent
   5 Acetyl-CoA [cytosol] + Prealginate KT2440 beta 1 4 linked copolymers of beta D mannuronic acid 5 units [periplasm] -> Alginate 5 units of D mannuronate completelly acetylated [periplasm] + 5 CoA [cytosol]
   Genes: k141_89_312

4. Alginate secretion  AlgE dependent
   Alginate 5 units of D mannuronate completelly acetylated [periplasm] -> Alginate 5 units of D mannuronate completelly acetylated [extracellular space]

Subsystem: Alginate biosynthesis